One subsystem of Path2Models BMID000000142405, a genome-scale metabolic model of Anabaena cylindrica (strain ATCC 27899 / PCC 7122): 9 reactions and 13 genes.
The model assigns no subsystems; reactions are grouped by the KEGG pathway of their KEGG reaction, so a group may be only a fragment of its pathway. Arrows are two-way because the pipeline did not curate directions.

reaction | equation | compartment | EC | gene rule | PMID
O3-acetyl-L-serine:hydrogen-sulfide 2-amino-2-carboxyethyltransferase | acetate + L-cysteine zwitterion <=> O-acetyl-L-serine zwitterion + hydrogen sulfide | intracellular | 2.5.1.47, 2.5.1.49, 2.5.1.65, 4.2.99.8 | Anacy_1242 or Anacy_2889 or Anacy_3460 or Anacy_3866 or Anacy_4933 | -
acetyl-CoA:L-serine O-acetyltransferase | CoA + O-acetyl-L-serine zwitterion <=> acetyl-CoA(4-) + L-serine | intracellular | 2.3.1.30 | Anacy_0214 or Anacy_1008 | -
Taurine, 2-oxoglutarate:O2 oxidoreductase (sulfite-forming) | CO(2) + ammonioacetaldehyde + succinate(2-) + HSO(3)(-) <=> 2-oxoglutarate + taurine + dioxygen | intracellular | 1.14.11.17 | Anacy_1267 or Anacy_1311 | -
adenosine 3',5'-bisphosphate,sulfite:oxidized-thioredoxin oxidoreductase (3'-phosphoadenosine-5'-phosphosulfate -forming) | H(+) + thioredoxin disulfide + adenosine 3',5'-bisphosphate + HSO(3)(-) <=> thioredoxin + 3'-phosphoadenosine-5'-phosphosulfate | intracellular | 1.8.4.8 | Anacy_4721 | -
ATP:adenylylsulfate 3'-phosphotransferase | H(+) + 3'-phosphoadenosine-5'-phosphosulfate + ADP <=> adenosine 5'-phosphosulfate + ATP | intracellular | 2.7.1.25 | Anacy_3792 or Anacy_2423 | -
ATP:sulfate adenylyltransferase | H(+) + ATP + sulfate <=> diphosphate(3-) + adenosine 5'-phosphosulfate | intracellular | 2.7.7.4 | Anacy_2701 | -
3'-Phospho-5'-adenylyl sulfate 3'-phosphohydrolase | H2O + 3'-phosphoadenosine-5'-phosphosulfate <=> adenosine 5'-phosphosulfate + phosphate | intracellular | 3.1.3.7 | Anacy_2423 or Anacy_3792 | -
ADP:sulfate adenylyltransferase | H(+) + sulfate + ADP <=> adenosine 5'-phosphosulfate + phosphate | intracellular | 2.7.7.5 | Anacy_2701 | -
Adenylylsulfate sulfohydrolase | H2O + adenosine 5'-phosphosulfate <=> 2 H(+) + AMP + sulfate | intracellular | 3.6.2.1 | Anacy_2701 | -

Genes: Anacy_2701, Anacy_3792, Anacy_2423, Anacy_1242, Anacy_2889, Anacy_3460, Anacy_3866, Anacy_4933, Anacy_0214, Anacy_1008, Anacy_1267, Anacy_1311, Anacy_4721

Subsystem: Sulfur metabolism